Cardiolipin Biosynthesis CL(13:0/a-13:0/18:2(9Z,11Z)/i-22:0) (SMP0270522, PW272316)

Organism: Mus musculus
Category: Metabolite Pathway / Metabolic
Propagated by homology from PW197825

Description
Cardiolipin (CL) is an important component of the inner mitochondrial membrane where it constitutes about 20% of the total lipid composition. It is essential for the optimal function of numerous enzymes that are involved in mitochondrial energy metabolism (Wikipedia). Cardiolipin biosynthesis occurs mainly in the mitochondria, but there also exists an alternative synthesis route for CDP-diacylglycerol that takes place in the endoplasmic reticulum. This second route may supplement this pathway. All membrane-localized enzymes are coloured dark green in the image. First, dihydroxyacetone phosphate (or glycerone phosphate) from glycolysis is used by the cytosolic enzyme glycerol-3-phosphate dehydrogenase [NAD(+)] to synthesize sn-glycerol 3-phosphate. Second, the mitochondrial outer membrane enzyme glycerol-3-phosphate acyltransferase esterifies an acyl-group to the sn-1 position of sn-glycerol 3-phosphate to form 1-acyl-sn-glycerol 3-phosphate (lysophosphatidic acid or LPA). Third, the enzyme 1-acyl-sn-glycerol-3-phosphate acyltransferase converts LPA into phosphatidic acid (PA or 1,2-diacyl-sn-glycerol 3-phosphate) by esterifying an acyl-group to the sn-2 position of the glycerol backbone. PA is then transferred to the inner mitochondrial membrane to continue cardiolipin synthesis. Fourth, magnesium-dependent phosphatidate cytidylyltransferase catalyzes the conversion of PA into CDP-diacylglycerol. Fifth, CDP-diacylglycerol--glycerol-3-phosphate 3-phosphatidyltransferase synthesizes phosphatidylglycerophosphate (PGP). Sixth, phosphatidylglycerophosphatase and protein-tyrosine phosphatase dephosphorylates PGP to form phosphatidylglycerol (PG). Last, cardiolipin synthase catalyzes the synthesis of cardiolipin by transferring a phosphatidyl group from a second CDP-diacylglycerol to PG. It requires a divalent metal cation cofactor.

Reactions among these elements
1. Dihydroxyacetone phosphate + NADH => Glycerol 3-phosphate + NAD; catalysed by Glycerol-3-phosphate dehydrogenase [NAD(+)], cytoplasmic (Gpd1)

Proteins
Glycerol-3-phosphate dehydrogenase [NAD(+)], cytoplasmic (Gpd1, P13707); Glycerol-3-phosphate dehydrogenase [NAD(+)], cytoplasmic (Gpd1, Q5DTS5); 1-Acyl-sn-glycerol-3-phosphate acyltransferase epsilon (Agpat5, Q9D1E8); 1-acyl-sn-glycerol-3-phosphate acyltransferase epsilon (Agpat5, Q8CGN6); Phosphatidate cytidylyltransferase 2 (Cds2, Q99L43); Phosphatidate cytidylyltransferase 2 (Cds2, Q6NSU1); CDP-diacylglycerol--glycerol-3-phosphate 3-phosphatidyltransferase, mitochondrial (Pgs1, Q8BHF7); CDP-diacylglycerol--glycerol-3-phosphate 3-phosphatidyltransferase, mitochondrial (Pgs1, Q8R4R7); Phosphatidylglycerophosphatase and protein-tyrosine phosphatase 1 (Ptpmt1, Q66GT5); Phosphatidylglycerophosphatase and protein-tyrosine phosphatase 1 (Ptpmt1, Q9D622); Glycerol-3-phosphate acyltransferase; Cardiolipin synthase

Genes in the diagram
Gpam, Crls1

Metabolites
Anteisotridecanoyl-CoA; CDP-DG(18:2(9Z,11Z)/i-22:0); Coenzyme A; Cytidine monophosphate; Cytidine triphosphate; Dihydroxyacetone phosphate; Glycerol 3-phosphate; Hydrogen Ion; NAD; NADH; PG(16:0/16:0); Phosphate; Pyrophosphate; Tridecanoyl-CoA; Water

References
PMID 3027100, PMID 3755721, PMID 3015943, PMID 1721057, PMID 16682971, PMID 16141072